# Cardiolipin Biosynthesis CL(16:0/18:1(11Z)/16:0/18:1(11Z)) (SMP0068597, PW069610)

Organism: Mus musculus
Category: Metabolic

## Summary
Cardiolipin (CL) is an important component of the inner mitochondrial membrane where it constitutes about 20% of the total lipid composition. It is essential for the optimal function of numerous enzymes that are involved in mitochondrial energy metabolism (Wikipedia). Cardiolipin biosynthesis occurs mainly in the mitochondria, but there also exists an alternative synthesis route for CDP-diacylglycerol that takes place in the endoplasmic reticulum. This second route may supplement this pathway. All membrane-localized enzymes are coloured dark green in the image. First, dihydroxyacetone phosphate (or glycerone phosphate) from glycolysis is used by the cytosolic enzyme glycerol-3-phosphate dehydrogenase [NAD(+)] to synthesize sn-glycerol 3-phosphate. Second, the mitochondrial outer membrane enzyme glycerol-3-phosphate acyltransferase esterifies an acyl-group to the sn-1 position of sn-glycerol 3-phosphate to form 1-acyl-sn-glycerol 3-phosphate (lysophosphatidic acid or LPA). Third, the enzyme 1-acyl-sn-glycerol-3-phosphate acyltransferase converts LPA into phosphatidic acid (PA or 1,2-diacyl-sn-glycerol 3-phosphate) by esterifying an acyl-group to the sn-2 position of the glycerol backbone. PA is then transferred to the inner mitochondrial membrane to continue cardiolipin synthesis. Fourth, magnesium-dependent phosphatidate cytidylyltransferase catalyzes the conversion of PA into CDP-diacylglycerol. Fifth, CDP-diacylglycerol--glycerol-3-phosphate 3-phosphatidyltransferase synthesizes phosphatidylglycerophosphate (PGP). Sixth, phosphatidylglycerophosphatase and protein-tyrosine phosphatase dephosphorylates PGP to form phosphatidylglycerol (PG). Last, cardiolipin synthase catalyzes the synthesis of cardiolipin by transferring a phosphatidyl group from a second CDP-diacylglycerol to PG. It requires a divalent metal cation cofactor.

## Reactions and transport
1. NADH + Dihydroxyacetone phosphate + Hydrogen Ion => NAD + Glycerol 3-phosphate; catalyst: Glycerol-3-phosphate dehydrogenase [NAD(+)], cytoplasmic (Gpd1)
2. Palmityl-CoA + Glycerol 3-phosphate => Coenzyme A + LPA(16:0/0:0); catalyst: Glycerol-3-phosphate acyltransferase 1, mitochondrial (Gpam)
3. LPA(16:0/0:0) + cis-Vaccenoyl-CoA => Coenzyme A + PA(16:0/18:1(11Z)); catalyst: 1-acyl-sn-glycerol-3-phosphate acyltransferase epsilon (Agpat5)
4. Transport: PA(16:0/18:1(11Z)) [Mitochondrial Outer Membrane] => PA(16:0/18:1(11Z)) [Mitochondrial Inner Membrane]
5. Cytidine triphosphate + PA(16:0/18:1(11Z)) => CDP-DG(16:0/18:1(11Z)) + Pyrophosphate; catalyst: Phosphatidate cytidylyltransferase 2 (Cds2); EC 2.7.7.41
6. CDP-DG(16:0/18:1(11Z)) + Glycerol 3-phosphate => Cytidine monophosphate + PGP(16:0/18:1(11Z)); catalyst: CDP-diacylglycerol--glycerol-3-phosphate 3-phosphatidyltransferase, mitochondrial (Pgs1); EC 2.7.8.5
7. Water + PGP(16:0/18:1(11Z)) => PG(16:0/18:1(11Z)) + Phosphate; catalyst: Phosphatidylglycerophosphatase and protein-tyrosine phosphatase 1 (Ptpmt1)
8. CDP-DG(16:0/18:1(11Z)) + PG(16:0/18:1(11Z)) => Cytidine monophosphate + CL(16:0/18:1(11Z)/16:0/18:1(11Z)); catalyst: Cardiolipin synthase (CMP-forming) (Crls1)

## Linked pathways
Glycolysis via Dihydroxyacetone phosphate

## Proteins
Glycerol-3-phosphate acyltransferase 1, mitochondrial (Gpam, Q61586); Phosphatidylglycerophosphatase and protein-tyrosine phosphatase 1 (Ptpmt1, Q66GT5); CDP-diacylglycerol--glycerol-3-phosphate 3-phosphatidyltransferase, mitochondrial (Pgs1, Q8BHF7); Phosphatidate cytidylyltransferase 2 (Cds2, Q99L43); 1-acyl-sn-glycerol-3-phosphate acyltransferase epsilon (Agpat5, Q9D1E8); Cardiolipin synthase (CMP-forming) (Crls1, Q80ZM8); Glycerol-3-phosphate dehydrogenase [NAD(+)], cytoplasmic (Gpd1, P13707)

## Metabolites
CDP-DG(16:0/18:1(11Z)); CL(16:0/18:1(11Z)/16:0/18:1(11Z)); Coenzyme A; Cytidine monophosphate; Cytidine triphosphate; Dihydroxyacetone phosphate; Glycerol 3-phosphate; Hydrogen Ion; LPA(16:0/0:0); NAD; NADH; PA(16:0/18:1(11Z)); PG(16:0/18:1(11Z)); PGP(16:0/18:1(11Z)); Palmityl-CoA; Phosphate; Pyrophosphate; Water; cis-Vaccenoyl-CoA